One subsystem of 1261062.4 (emmamglass/Gardnerella_Pangenome), a genome-scale metabolic model of Gardnerella pickettii JCP8017A: 4 reactions and 3 genes.
The model file names no subsystems; reactions are grouped by the subsystem or pathway that their identifiers have in BiGG, VMH, KEGG or MetaCyc, so a group may be only a fragment of its pathway.
Identifiers like gvh:HMPREF9231_0841 are KEGG genes, often of other species, which seem to stand in for this genome's matching genes.

reaction | equation | compartment | EC | gene rule | PMID
Valine Transaminase | 2-Oxoglutarate + L-Valine <=> 3-Methyl-2-oxobutanoate + L-Glutamate | cytosol | 2.6.1.42, 2.6.1.6 | gvh:HMPREF9231_0841 | -
Isoleucine Transaminase | L-Isoleucine + 2-Oxoglutarate <=> 3MOP + L-Glutamate | cytosol | 2.6.1.42 | gvh:HMPREF9231_0841 | -
BRANCHED-CHAINAMINOTRANSFERLEU-RXN | L-Leucine + 2-Oxoglutarate <=> 4MOP + L-Glutamate | cytosol | 2.6.1.42, 2.6.1.6, 2.6.1.67 | gvh:HMPREF9231_0841 | -
Propionyl-Coa Carboxylase | Propionyl-CoA + H2CO3 + ATP => D-methylmalonyl-CoA + ADP + Phosphate + H+ | cytosol | 6.4.1.3 | gvh:HMPREF9231_0304 or gvg:HMPREF0421_21230 | -

Genes: gvh:HMPREF9231_0841, gvh:HMPREF9231_0304, gvg:HMPREF0421_21230

Subsystem: Valine, leucine and isoleucine degradation